One subsystem of Lactobacillus senmaizukei DSM 21775 = NBRC 103853 (Tjmoutinho/Lactobacillus), a genome-scale metabolic model of Levilactobacillus senmaizukei DSM 21775 = NBRC 103853: 4 reactions and 4 genes.
The model file names no subsystems; reactions are grouped by the subsystem or pathway that their identifiers have in BiGG, VMH, KEGG or MetaCyc, so a group may be only a fragment of its pathway.

1. beta-D-Galactosyl-1,4-beta-D-glucosylceramide galactohydrolase, EC 3.2.1.23
   H2O + LacCer <=> Galactose + Glucocerebroside  (cytosol)
   Genes: 1423803_._4_._peg_._1296

2. beta-D-Galactosyl-1,4-beta-D-glucosylceramide galactohydrolase, EC 3.2.1.23
   H2O + LacCer <=> beta D-Galactose + Glucocerebroside  (cytosol)
   Genes: 1423803_._4_._peg_._1296

3. Sphingomyelin cholinephosphohydrolase, EC 3.1.4.12
   H2O + Sphingomyelin <=> H+ + Ceramide + Phosphocholine  (cytosol)
   Genes: 1423803_._4_._peg_._1642 or 1423803_._4_._peg_._1834

4. Acylneuraminyl hydrolase, EC 3.2.1.18
   Neu5Ac + Cerebroside <=> H2O + GM4  (cytosol)
   Genes: 1423803_._4_._peg_._89

Subsystem: Sphingolipid metabolism